AGORA2 Escherichia coli MS 84 1: Vitamin B12 metabolism
Organism: Escherichia coli MS 84 1
21 reactions and 14 genes.

reaction | equation | compartment | EC | gene rule | PMID
ADCOBASr: adenosylcobinamide amidohydrolase | adenosyl-cobyric acid + 1-Aminopropan-2-ol <-> Adenosyl cobinamide + H2O | cytosol | 3.5.1.90 | WP_001307158.1 | -
ADOCBIK: Adenosyl cobinamide kinase | Adenosyl cobinamide + ATP -> Adenosyl cobinamide phosphate + ADP + H+ | cytosol | 2.7.1.156 | HMPREF9536_RS11220 or (WP_000951786.1 or HMPREF9536_RS09980) | -
ACBIPGT: Adenosyl cobinamide phosphate guanyltransferase | Adenosyl cobinamide phosphate + GTP + H+ -> Adenosine-GDP-cobinamide + Diphosphate | cytosol | 2.7.1.156 | 749533.3.2991_35.peg | -
ADOCBLS: Adenosylcobalamin 5-phosphate synthase | Adenosine-GDP-cobinamide + N1-(alpha-D-ribosyl)-5,6-dimethylbenzimidazole -> Adenosylcobalamin + GMP + H+ | cytosol | 3.1.3.73 | 749533.3.2990_37.peg | -
CBLAT: cob(I)alamin adenosyltransferase | ATP + Cob(I)alamin + H+ <-> Adenosylcobalamin + triphosphate(5-) | cytosol | 2.5.1.17 | - | -
CBIAT: Cobinamide adenyltransferase | ATP + Cobinamide + H+ <-> Adenosyl cobinamide + triphosphate(5-) | cytosol | 2.5.1.17 | HMPREF9536_RS15250 | -
ADOCBIK2: Adenosyl cobinamide kinase (GTP) | Adenosyl cobinamide + GTP -> Adenosyl cobinamide phosphate + GDP + H+ | cytosol | 2.7.1.156 | HMPREF9536_RS11220 or (WP_000951786.1 or HMPREF9536_RS09980) | -
ADCPS1: adenosylcobinamide-phosphate synthase | adenosyl-cobyric acid + 1-Aminopropan-2-ol + ATP -> Adenosyl cobinamide + ADP + H+ + phosphate | cytosol | 6.3.1.10 | 749533.3.635.peg | -
ADCPS2: adenosylcobinamide-phosphate synthase | adenosyl-cobyric acid + D-1-Aminopropan-2-ol O-phosphate + ATP -> Adenosyl cobinamide phosphate + ADP + H+ + phosphate | cytosol | 6.3.1.10 | 749533.3.635.peg | -
CPC4MT: precorrin-4 C11-methyltransferase | S-Adenosyl-L-methionine + cobalt-precorrin 4 -> S-Adenosyl-L-homocysteine + cobalt-precorrin 5 + H+ | cytosol | 2.1.1.133 | - | -
P1CM: S adenosyl L methionine precorrin 1 C methyltransferase | S-Adenosyl-L-methionine + Precorrin 1 <-> S-Adenosyl-L-homocysteine + dihydrosirohydrochlorin | cytosol | - | HMPREF9536_RS01665 | -
UPP3MT3: S adenosyl L methionine uroporphyrinogen III C methyltransferase | S-Adenosyl-L-methionine + Uroporphyrinogen III <-> S-Adenosyl-L-homocysteine + H+ + Precorrin 1 | cytosol | - | HMPREF9536_RS01665 | -
SHCHD2: sirohydrochlorin dehydrogenase (NAD) | dihydrosirohydrochlorin + NAD+ -> H+ + NADH + sirohydrochlorin | cytosol | 1.3.1.76, 2.1.1.107 | 749533.3.4966_1.peg or 749533.3.4966_1.peg | -
SHCHF: sirohydrochlorin ferrochelatase | Fe2+ + sirohydrochlorin -> 3 H+ + Siroheme | cytosol | 2.1.1.107, 1.3.1.76, 4.99.1.4 | HMPREF9536_RS01665 | -
CPC5MT: precorrin-5 C1-methyltransferase | S-Adenosyl-L-methionine + cobalt-precorrin 5 + H2O -> Acetaldehyde + S-Adenosyl-L-homocysteine + cobalt-precorrin 6 + H+ | cytosol | 2.1.1.- | - | -
CPPPGO2: Oxygen Independent coproporphyrinogen-III oxidase | 2 S-Adenosyl-L-methionine + Coproporphyrinogen III -> 2 CO2 + 2 5-Deoxyadenosine + 2 L-methionine + Protoporphyrinogen IX | cytosol | 1.3.99.22 | HMPREF9536_RS07195 | -
PPPGO3: protoporphyrinogen oxidase (anaerobic) | 3 Fumarate + Protoporphyrinogen IX -> Protoporphyrin + 3 Succinate | cytosol | 1.3.3.4 | HMPREF9536_RS15335 | -
CYRDAR: cob(II)yrinic acid a,c-diamide reductase | 2 Cob(II)yrinate a,c diamide + NADH -> 2 Cob(I)yrinate a,c diamide + H+ + NAD+ | cytosol | 1.16.8.1 | - | -
CYRDAAT: cob(I)yrinic acid a,c-diamide adenosyltransferase | ATP + Cob(I)yrinate a,c diamide + H+ -> Adenosyl cobyrinate diamide + triphosphate(5-) | cytosol | 2.5.1.17 | 749533.3.2117_29.peg | -
LTHRK: L threonine kinase | ATP + L-threonine -> ADP + H+ + L-Threonine O-3-phosphate | cytosol | 2.7.1.177 | - | -
RZ5PP: alpha-ribazole 5-phosphate phosphatase | N1-(5-Phospho-alpha-D-ribosyl)-5,6-dimethylbenzimidazole + H2O -> phosphate + N1-(alpha-D-ribosyl)-5,6-dimethylbenzimidazole | cytosol | 3.1.3.- | HMPREF9536_RS00415 | -